# Lipopolysaccharide biosynthesis - Acinetobacter sp. C26M
KEGG pathway accz00540
Organism: Acinetobacter sp. C26M
Genes are placed on KEGG's reference pathway by orthology. The organism may not use every step.
Only part of this genome's gene assignments is listed here.
Class: Metabolism > Glycan biosynthesis and metabolism

[Reactions]
UDP-N-acetyl-alpha-D-glucosamine => UDP-3-O-(3-hydroxytetradecanoyl)-N-acetylglucosamine. (3R)-3-Hydroxytetradecanoyl-[acyl-carrier protein] + UDP-N-acetyl-alpha-D-glucosamine <=> Acyl-carrier protein + UDP-3-O-(3-hydroxytetradecanoyl)-N-acetylglucosamine (R04567, EC 2.3.1.129). Catalysed by UDP-N-acetylglucosamine acyltransferase: lpxA (NDN11_09870).
UDP-3-O-(3-hydroxytetradecanoyl)-N-acetylglucosamine => UDP-3-O-(3-hydroxytetradecanoyl)-D-glucosamine. UDP-3-O-(3-hydroxytetradecanoyl)-N-acetylglucosamine + H2O <=> UDP-3-O-(3-hydroxytetradecanoyl)-D-glucosamine + Acetate (R04587, EC 3.5.1.108). Catalysed by UDP-3-O-[3-hydroxymyristoyl] N-acetylglucosamine deacetylase: lpxC (NDN11_00800).
UDP-2,3-bis(3-hydroxytetradecanoyl)glucosamine + Lipid X => Lipid A disaccharide. UDP-2,3-bis(3-hydroxytetradecanoyl)glucosamine + Lipid X <=> UDP + Lipid A disaccharide (R04606, EC 2.4.1.182). Catalysed by lipid-A-disaccharide synthase: lpxB (NDN11_09605).
